AGORA2 Cutibacterium acnes HL043PA1: genome-scale metabolic model of Cutibacterium acnes HL043PA1 (version 2.01)
AGORA2 reconstructs the metabolism of human-associated microbes: drafts from KBase/ModelSEED refined with the DEMETER pipeline (Heinken et al. 2023, PMID 36658342).

The model has 2336 reactions, 2110 metabolites and 1133 genes. Metabolites by compartment: cytosol 1647, extracellular space 463.

Subsystems (reactions, genes):
- Exchange/demand reaction: 482, 112
- Transport, extracellular: 461, 123
- Drug metabolism: 171, 2
- Glycerophospholipid metabolism: 154, 67
- Fatty acid synthesis: 117, 10
- Nucleotide interconversion: 72, 47
- Cell wall biosynthesis: 51, 26
- Glycolysis/gluconeogenesis: 34, 54
- Valine, leucine, and isoleucine metabolism: 32, 26
- Xenobiotics metabolism: 31, 27
- Folate metabolism: 30, 31
- Vitamin B12 metabolism: 28, 29
- Arginine and proline metabolism: 26, 30
- Reactions with no subsystem: 23, 54
- Pentose phosphate pathway: 22, 30
- Citric acid cycle: 21, 25
- Pyruvate metabolism: 21, 27
- Ubiquinone and other terpenoid-quinone biosynthesis: 20, 9
- Fructose and mannose metabolism: 19, 48
- Histidine metabolism: 19, 23
- Pentose and glucuronate interconversions: 18, 27
- Peptide metabolism: 18, 5
- Terpenoid backbone biosynthesis: 18, 16
- Methionine and cysteine metabolism: 17, 20
- Flavonoid, isoflavonoid, and polyphenol metabolism: 17, 18
- Glycine, serine, alanine, and threonine metabolism: 17, 26
- NAD metabolism: 17, 25
- Pyrimidine catabolism: 16, 18
- Aminosugar metabolism: 15, 23
- Starch and sucrose metabolism: 15, 22
- Thiamine metabolism: 14, 23
- Lysine metabolism: 13, 16
- Purine catabolism: 13, 15
- Miscellaneous: 13, 20
- Vitamin B2 metabolism: 13, 13
- Alanine and aspartate metabolism: 12, 15
- Propanoate metabolism: 11, 18
- Purine synthesis: 11, 12
- Phenylalanine metabolism: 11, 18
- CoA synthesis: 10, 11
- Tyrosine metabolism: 10, 20
- Vitamin B6 metabolism: 10, 13
- Tryptophan metabolism: 10, 13
- Pyrimidine synthesis: 10, 12
- Heme synthesis: 10, 11
- Inositol phosphate metabolism: 9, 14
- Urea cycle: 9, 10
- Sphingolipid metabolism: 8, 5
- Galactose metabolism: 8, 13
- Glutamate metabolism: 8, 12
- Glyoxylate and dicarboxylate metabolism: 6, 5
- Beta-alanine metabolism: 6, 8
- Sulfur metabolism: 6, 9
- Biotin metabolism: 5, 5
- Glutathione metabolism: 5, 9
- N-glycan degradation: 5, 6
- Unassigned: 5, 22
- Nucleotide salvage pathway: 4, 7
- Others: 4, 14
- Phenylpropanoid biosynthesis: 4, 2
- Cholesterol metabolism: 4, 3
- Squalene and cholesterol synthesis: 4, 6
- Zeatin biosynthesis: 3, 3
- Fatty acid oxidation: 3, 4
- Nucleotide sugar metabolism: 3, 5
- Bile acid metabolism: 3, 3
- Methane metabolism: 3, 2
- Lipopolysaccharide biosynthesis: 3, 4
- Isoquinoline alkaloid biosynthesis: 3, 4
- Plant polysaccharide degradation: 2, 4
- Butanoate metabolism: 2, 1
- Atrazine degradation: 2, 2
- Oxidative phosphorylation: 2, 6
- Cyanoamino acid metabolism: 2, 5
- tRNA Charging: 2, 3
- Tetrahydrobiopterin metabolism: 2, 2
- Limonene and pinene degradation: 2, 2
- Vitamin A metabolism: 2, 7
- ROS detoxification: 2, 6
- Carbon fixation pathways in prokaryotes: 1, 1
- Aminobenzoate degradation: 1, 4
- Polycyclic aromatic hydrocarbon degradation: 1, 1
- Ether lipid metabolism: 1, 1
- Stilbene, coumarine and lignin synthesis: 1, 2
- C5-branched dibasic acid metabolism: 1, 2
- Benzoate degradation: 1, 1
- Toluene degradation: 1, 1
- Nicotine degradation: 1, 1
- Steroid metabolism: 1, 3
- Alkaloid synthesis: 1, 1
- Heparan sulfate degradation: 1, 1
- Geraniol degradation: 1, 2
- Glycosphingolipid metabolism: 1, 2
- Ascorbate and aldarate metabolism: 1, 2
- Histone phosphorylation: 1, 2
- Nitrogen metabolism: 1, 1
- Oxalate metabolism: 1, 2
- Carbon fixation in photosynthetic organisms: 1, 1
- Taurine and hypotaurine metabolism: 1, 2
- CoA catabolism: 1, 1
- Bile acid synthesis: 1, 6